Photosynthesis in an organism or community that the file does not name
Subsystem of ModelinRefCondition_4mop_c (bgoli/cbmpy-dev), a genome-scale metabolic model of an organism or community that the file does not name. It holds 11 reactions.
The model file names no subsystems; reactions are grouped by the subsystem or pathway that their identifiers have in BiGG, VMH, KEGG or MetaCyc, so a group may be only a fragment of its pathway.

- H+ + 0.5 O2 + NADPH => H2O + NADP+ in the cytosol. Mehler reaction (EC 1.6.3.2), no gene assigned.
- 2 Ferrocytochrome c6 [thylakoid lumen] + 2 Oxidized ferredoxin [cytosol] + 2 Photon [cytosol] => 2 Ferricytochrome c6 [thylakoid lumen] + 2 Reduced ferredoxin [cytosol]. photosystem I (ferrocytochrome), no gene assigned.
- H+ + NADP+ + 2 Reduced ferredoxin <=> NADPH + 2 Oxidized ferredoxin in the cytosol. ferredoxin---NADP+ reductase (EC 1.18.1.2), no gene assigned.
- 2 Plastocyanin(Cu+) [thylakoid lumen] + 2 Oxidized ferredoxin [cytosol] + 2 Photon [cytosol] => 2 Plastocyanin(Cu2+) [thylakoid lumen] + 2 Reduced ferredoxin [cytosol]. photosystem I (plastocyanin), no gene assigned.
- 2 H+ [cytosol] + Plastoquinone [thylakoid lumen] + 2 Reduced ferredoxin [cytosol] => Plastoquinol [thylakoid lumen] + 2 Oxidized ferredoxin [cytosol]. Cyclic Electron Flow, no gene assigned.
- Plastoquinol + 0.5 O2 => Plastoquinone + H2O in the thylakoid lumen. cytochrome oxidase bd (plastocianine-8_ 2 protons) (lumen), no gene assigned.
- 2 H+ [cytosol] + Plastoquinone [thylakoid lumen] + H2O [thylakoid lumen] + 2 Photon [cytosol] => 2 H+ [thylakoid lumen] + Plastoquinol [thylakoid lumen] + 0.5 O2 [thylakoid lumen]. photosystem II, no gene assigned.
- 2 H+ [cytosol] + Plastoquinol [thylakoid lumen] + 2 Plastocyanin(Cu2+) [thylakoid lumen] => 4 H+ [thylakoid lumen] + Plastoquinone [thylakoid lumen] + 2 Plastocyanin(Cu+) [thylakoid lumen]. cytochrome b6/f complex, no gene assigned.
- 4 H+ [cytosol] + 2 Plastocyanin(Cu+) [thylakoid lumen] + 0.5 O2 [thylakoid lumen] => 2 H+ [thylakoid lumen] + 2 Plastocyanin(Cu2+) [thylakoid lumen] + H2O [thylakoid lumen]. cytochrome c oxidase, synechocystis (2 protons), no gene assigned.
- 2 H+ [cytosol] + 2 Ferricytochrome c6 [thylakoid lumen] + Plastoquinol [thylakoid lumen] => 4 H+ [thylakoid lumen] + 2 Ferrocytochrome c6 [thylakoid lumen] + Plastoquinone [thylakoid lumen]. cytochrome b6/f complex, no gene assigned.
- 4 H+ [cytosol] + 2 Ferrocytochrome c6 [thylakoid lumen] + 0.5 O2 [thylakoid lumen] => 2 H+ [thylakoid lumen] + 2 Ferricytochrome c6 [thylakoid lumen] + H2O [thylakoid lumen]. cytochrome c oxidase, synechocystis (2 protons), no gene assigned.